AGORA2 Escherichia coli UMN026: Folate metabolism
Organism: Escherichia coli UMN026
24 reactions and 20 genes.

1. 4-amino-4-deoxychorismate synthase (ADCS), EC 2.6.1.85
   chorismate + L-glutamine -> 4-amino-4-deoxychorismate + L-glutamate  (cytosol)
   Genes: 585056.7.2291_22.peg or 585056.7.3995_21.peg

2. 4-aminobenzoate synthase (ADCL), EC 4.1.3.38
   4-amino-4-deoxychorismate -> 4-Aminobenzoate + H+ + Pyruvate  (cytosol)
   Genes: 585056.7.1477.peg

3. dihydropteroate synthase (DHPS), EC 2.5.1.15
   2-Amino-4-hydroxy-6-hydroxymethyl-7,8-dihydropteridine + 4-Aminobenzoate -> Dihydropteroate + H2O  (cytosol)
   Genes: ECUMN_3657

4. dihydrofolate synthase (DHFS), EC 6.3.2.12
   ATP + Dihydropteroate + L-glutamate -> ADP + 7,8-Dihydrofolate + H+ + phosphate  (cytosol)
   Genes: 585056.7.2837_11_19.peg

5. dihydrofolate reductase (DHFOR2), EC 1.5.1.3
   7,8-Dihydrofolate + NADP+ <-> Folate + NADPH  (cytosol)
   Genes: ECUMN_1894 or ECUMN_0050

6. Dihydrofolate Reductase (DHFR), EC 1.5.1.3
   7,8-Dihydrofolate + H+ + NADPH <-> NADP+ + 5,6,7,8-Tetrahydrofolate  (cytosol)
   Genes: 585056.7.237_12.peg or 585056.7.3149_12.peg

7. TetrahydrofolateL-glutamate gamma-ligase (ADP-forming) (FPGS_tm), EC 6.3.2.17
   ATP + L-glutamate + 5,6,7,8-Tetrahydrofolate -> ADP + H+ + phosphate + Tetrahydrofolyl-[Glu](2)  (cytosol)
   Genes: 585056.7.2837_11_19.peg

8. dihydropteroate synthase (FOLD3), EC 2.5.1.15
   2-Amino-4-hydroxy-6-hydroxymethyl-7,8-dihydropteridine diphosphate + 4-Aminobenzoate -> Dihydropteroate + Diphosphate  (cytosol)
   Genes: 585056.7.3837.peg

9. Folylpolyglutamate Synthetase (10Fthf) (FPGS7), EC 6.3.2.17
   10-Formyltetrahydrofolate + ATP + 4 L-glutamate -> 10-formyltetrahydrofolate-[Glu](5) + ADP + 3 H2O + H+ + phosphate  (cytosol)
   Genes: ECUMN_2655 and ECUMN_2655

10. alkaline phosphatase (Dihydroneopterin) (AKP1), EC 3.1.3.1
   7,8-dihydroneopterin 3-triphosphate(4-) + 3 H2O -> Dihydroneopterin + 2 H+ + 3 phosphate  (cytosol)
   Genes: ECUMN_0421

11. dihydroneopterin aldolase (DHNPA), EC 4.1.2.25
   Dihydroneopterin -> 2-Amino-4-hydroxy-6-hydroxymethyl-7,8-dihydropteridine + glycolaldehyde  (cytosol)
   Genes: 585056.7.3715_7.peg

12. 2-amino-4-hydroxy-6-hydroxymethyldihydropteridine diphosphokinase (HPPK), EC 2.7.6.3
   2-Amino-4-hydroxy-6-hydroxymethyl-7,8-dihydropteridine + ATP -> 2-Amino-4-hydroxy-6-hydroxymethyl-7,8-dihydropteridine diphosphate + AMP + H+  (cytosol)
   Genes: 585056.7.332.peg

13. Meso-diaminopimelate D-dehydrogenase (DAPMDH), EC 1.4.1.16
   meso-2,6-Diaminoheptanedioate + H2O + NADP+ <-> H+ + L-2-Amino-6-oxopimelate + NADPH + Ammonium  (cytosol)
   Genes: 585056.7.3347.peg

14. Dihydroneopterin triphosphate pyrophosphatase (DNTPPA), EC 3.6.1.-
   7,8-dihydroneopterin 3-triphosphate(4-) + H2O -> Dihydroneopterin monophosphate + H+ + Diphosphate  (cytosol)

15. Dihydroneopterin monophosphate dephosphorylase (DNMPPA), EC 3.6.1.-
   Dihydroneopterin monophosphate + H2O -> Dihydroneopterin + phosphate  (cytosol)

16. 5-Formethyltetrahydrofolate Cyclo-Ligase (FTHFCL), EC 6.3.3.2
   5-formyltetrahydrofolate(2-) + ATP -> ADP + 5,10-Methenyltetrahydrofolate + phosphate  (cytosol)
   Genes: ECUMN_3253

17. Methenyltetrahydrofolate Cyclohydrolase (MTHFC), EC 3.5.4.9
   H2O + 5,10-Methenyltetrahydrofolate <-> 10-Formyltetrahydrofolate + H+  (cytosol)
   Genes: ECUMN_0569 and ECUMN_0569

18. formyltetrahydrofolate deformylase (FTHFD), EC 3.5.1.10
   10-Formyltetrahydrofolate + H2O -> Formate + H+ + 5,6,7,8-Tetrahydrofolate  (cytosol)
   Genes: ECUMN_1529

19. Methylenetetrahydrofolate Dehydrogenase (NADP) (MTHFD), EC 1.5.1.5
   5,10-Methylenetetrahydrofolate + NADP+ <-> 5,10-Methenyltetrahydrofolate + NADPH  (cytosol)
   Genes: ECUMN_0569 and ECUMN_0569

20. methylenetetrahydrofolate reductase NADPH2 (METFR), EC 1.5.1.20
   5-Methyltetrahydrofolate + NADP+ <-> 2 H+ + 5,10-Methylenetetrahydrofolate + NADPH  (cytosol)
   Genes: ECUMN_4473

21. GTP 7, 8-8, 9-Dihydrolase (r0120), EC 3.5.4.16
   GTP + H2O -> Formamidopyrimidine nucleoside triphosphate  (cytosol)
   Genes: ECUMN_2487

22. Formamidopyrimidine Nucleoside Triphosphate 7, 8-8, 9-Dihydrolase (r0775), EC 3.5.4.16
   Formamidopyrimidine nucleoside triphosphate + H2O -> 2,5-Diaminopyrimidine nucleoside triphosphate + Formate + H+  (cytosol)
   Genes: ECUMN_2487

23. GTP 7, 8-8, 9-Dihydrolase (r0777), EC 3.5.4.16
   2,5-Diaminopyrimidine nucleoside triphosphate -> 2,5-Diamino-6-(5-triphosphoryl-3,4-trihydroxy-2-oxopentyl)- amino-4-oxopyrimidine  (cytosol)
   Genes: ECUMN_2487

24. 2-Amino-4-Hydroxy-6- (Erythro-1, 2, 3-Trihydroxypropyl) Dihydropteridine Triphosphate 7, 8-8, 9-Dihydrolase (r0708), EC 3.5.4.16
   7,8-dihydroneopterin 3-triphosphate(4-) + H2O -> 2,5-Diamino-6-(5-triphosphoryl-3,4-trihydroxy-2-oxopentyl)- amino-4-oxopyrimidine  (cytosol)
   Genes: ECUMN_2487